Lactobacillus johnsonii strain BS15 (Tjmoutinho/Lactobacillus): Exchange and demand reactions
Organism: Lactobacillus johnsonii
91 reactions.

Boundary reactions, extracellular, both ways: H+; L-methionine R-oxide; Pb; Glycine; L-alanylglycine; ala-L-Thr-L; ala-L-glu-L; Salicin; Cd2+; GLUM; D-Fructose; Glycerol-3-phosphate; H2O; Cu2+; D-Mannitol; Cys-Gly; L-Arginine; Ornithine; Maltose; Glycerol; Gly-Met; Phosphate; L-Methionine; Zn2+; ala-L-asp-L; Sucrose; Dulcose; Gly-Phe; D-Serine; L-Glutamate; GABA; L-Serine; D-Methionine; N-Acetyl-D-glucosamine; Butyro-betaine; Gly-Cys; Ursin; LACT; XAN; Gly-Gln; Riboflavin; Sorbitol; D-Alanine; Mg; D-Mannose; BET; Gly-Tyr; fe3; Na+; Mn2+; Co2+; ARSENOBETAINE; L-Methionine S-oxide; Hg2+; Ala-Leu; gly-asp-L; D-Glucose; TRHL; D-Ribose; HYXN; crotonobetaine; gly-pro-L; Gly-Leu; O2; gly-glu-L; Ala-Gln; Uracil; met-L-ala-L; gly-asn-L; K+; Ala-His; Thiamin; CELB; CO2; Cl-; Heme; L-Tryptophan; Spermidine; Folate; CoA; ocdca; Ca2+; Putrescine; Sulfate; L-Isoleucine; L-Valine; L-Lysine; Menaquinone 7; meso-2,6-Diaminopimelate; NADP.
Boundary reactions, cytosol, both ways: Biomass.